Bacteroides caccae ATCC 43185 (hariszaf/metabolic_toy_model): Histidine metabolism
Organism: Bacteroides caccae ATCC 43185
12 reactions and 8 genes.

1. ATP phosphoribosyltransferase, EC 2.4.2.17
   ATP + 5-Phospho-alpha-D-ribose 1-diphosphate -> Diphosphate + 1-(5-Phosphoribosyl)-ATP  (cytoplasm)
   Genes: 411901.7.peg.2083

2. phosphoribosyl-ATP pyrophosphatase, EC 3.6.1.31
   H2O + 1-(5-Phosphoribosyl)-ATP -> H+ + Diphosphate + 1-(5-Phosphoribosyl)-AMP  (cytoplasm)
   Genes: 411901.7.peg.2356

3. phosphoribosyl-AMP cyclohydrolase, EC 3.5.4.19
   H2O + 1-(5-Phosphoribosyl)-AMP -> 1-(5-Phosphoribosyl)-5-[(5-phosphoribosylamino)methylideneamino]imidazole-4-carboxamide  (cytoplasm)
   Genes: 411901.7.peg.2356

4. 1-(5-phosphoribosyl)-5-[(5-phosphoribosylamino)methylideneamino)imidazole-4-carboxamide isomerase, EC 5.3.1.16
   1-(5-Phosphoribosyl)-5-[(5-phosphoribosylamino)methylideneamino]imidazole-4-carboxamide <-> 5-[(5-phospho-1-deoxyribulos-1-ylamino)methylideneamino]-1-(5-phosphoribosyl)imidazole-4-carboxamide  (cytoplasm)
   Genes: 411901.7.peg.2354

5. Imidazole-glycerol-3-phosphate synthase, EC 2.4.2.-, 4.1.3.-, 4.3.2.
   L-glutamine + 5-[(5-phospho-1-deoxyribulos-1-ylamino)methylideneamino]-1-(5-phosphoribosyl)imidazole-4-carboxamide -> 5-Amino-1-(5-Phospho-D-ribosyl)imidazole-4-carboxamide + D-erythro-1-(Imidazol-4-yl)glycerol 3-phosphate + L-glutamate(1-) + H+  (cytoplasm)
   Genes: 411901.7.peg.2353

6. imidazoleglycerol-phosphate dehydratase, EC 4.2.1.19
   D-erythro-1-(Imidazol-4-yl)glycerol 3-phosphate -> H2O + 3-(Imidazol-4-yl)-2-oxopropyl phosphate  (cytoplasm)
   Genes: 411901.7.peg.2086

7. Histidinol-phosphate aminotransferase (EC 2.6.1.9)
   2-Oxoglutarate + L-Histidinol phosphate <-> L-glutamate(1-) + 3-(Imidazol-4-yl)-2-oxopropyl phosphate  (cytoplasm)
   Genes: 411901.7.peg.2085

8. histidinol-phosphatase, EC 3.1.3.15
   H2O + L-Histidinol phosphate -> L-Histidinol + phosphate  (cytoplasm)
   Genes: 411901.7.peg.2086

9. histidinol dehydrogenase, EC 1.1.1.23
   H2O + L-Histidinol + 2 NAD+ -> 3 H+ + L-histidine + 2 NADH  (cytoplasm)
   Genes: 411901.7.peg.2084

10. Histidase
   L-histidine -> Ammonium + Urocanate  (cytoplasm)
   Genes: 411901.7.peg.225

11. L-histidinol:NAD+ oxidoreductase
   L-Histidinol + NAD+ <-> H+ + L-Histidinal + NADH  (cytoplasm)
   Genes: 411901.7.peg.2084

12. L-histidinal:NAD+ oxidoreductase
   H2O + L-Histidinal + NAD+ -> 2 H+ + L-histidine + NADH  (cytoplasm)
   Genes: 411901.7.peg.2084